Organism: Rattus norvegicus
Category: Metabolic
Propagated by homology from PW020624

Reactions among these elements
1. Dihydroxyacetone phosphate + NADH => Glycerol 3-phosphate + NAD; catalyst: Glycerol-3-phosphate dehydrogenase [NAD(+)], cytoplasmic
2. Docosanoyl-CoA + Glycerol 3-phosphate => Coenzyme A + LysoPA(22:0/0:0); catalyst: Glycerol-3-phosphate acyltransferase (Gpat2)
3. LysoPA(22:0/0:0) + Meadoyl-CoA => Coenzyme A + PA(22:0/20:3(5Z,8Z,11Z)); catalyst: 1-Acyl-sn-glycerol-3-phosphate acyltransferase
4. PA(22:0/20:3(5Z,8Z,11Z)) + Water => DG(22:0/20:3(5Z,8Z,11Z)/0:0) + Phosphate; catalyst: Phosphatidate phosphatase
5. DG(22:0/20:3(5Z,8Z,11Z)/0:0) + Meadoyl-CoA => TG(22:0/20:3(5Z,8Z,11Z)/20:3(5Z,8Z,11Z)) + Coenzyme A; catalyst: Diacylglycerol O-acyltransferase

Proteins
Glycerol-3-phosphate dehydrogenase [NAD(+)], cytoplasmic (Gpd1, Q5I0F4)

Metabolites
Coenzyme A; DG(22:0/20:3(5Z,8Z,11Z)/0:0); Dihydroxyacetone phosphate; Docosanoyl-CoA; Glycerol 3-phosphate; Hydrogen Ion; LysoPA(22:0/0:0); Meadoyl-CoA; NAD; NADH; PA(22:0/20:3(5Z,8Z,11Z)); Phosphate; TG(22:0/20:3(5Z,8Z,11Z)/20:3(5Z,8Z,11Z)); Water

Description
A triglyceride (TG, triacylglycerol, TAG, or triacylglyceride) is an ester derived from glycerol and three fatty acids. Triglycerides are the main constituents of body fat in humans and other animals, as well as vegetable fat. They are also present in the blood to enable the bidirectional transference of adipose fat and blood glucose from the liver, and are a major component of human skin oils. (Wikipedia) De novo biosynthesis of triglycerides is also known as the phosphatidic acid pathway, and it is mainly associated with the liver and adipose tissue. All membrane-localized enzymes are coloured dark green in the image. First, dihydroxyacetone phosphate (or glycerone phosphate) from glycolysis is used by the cytosolic enzyme glycerol-3-phosphate dehydrogenase [NAD(+)] to synthesize sn-glycerol 3-phosphate. Second, the mitochondrial outer membrane enzyme glycerol-3-phosphate acyltransferase esterifies an acyl-group to the sn-1 position of sn-glycerol 3-phosphate to form 1-acyl-sn-glycerol 3-phosphate (lysophosphatidic acid or LPA). The next three steps are localized to the endoplasmic reticulum membrane. The enzyme 1-acyl-sn-glycerol-3-phosphate acyltransferase converts LPA into phosphatidic acid (1,2-diacyl-sn-glycerol 3-phosphate) by esterifying an acyl-group to the sn-2 position of the glycerol backbone. Next, magnesium-dependent phosphatidate phosphatase catalyzes the conversion of phosphatidic acid into diacylglycerol. Last, the enzyme diacylglycerol O-acyltransferase synthesizes triacylglycerol from diacylglycerol and a fatty acyl-CoA.

Pathway: De Novo Triacylglycerol Biosynthesis TG(22:0/20:3(5Z,8Z,11Z)/20:3(5Z,8Z,11Z)) (PW171270)